urea cycle in Methanosphaera stadtmanae DSM 3091
Subsystem of Generated by homology with MetaCyc database (JunGeng/Microbiota-D3), a genome-scale metabolic model of Methanosphaera stadtmanae DSM 3091. It holds 3 reactions and 3 genes.

1. L-ornithine carbamoyltransferase;ornithine carbamoyltransferase, catabolic, EC 2.1.3.3
   carbamoyl phosphate + L-ornithine <-> L-citrulline + H+ + phosphate  (system)
   Genes: argF

2. arginosuccinate synthetase;argininosuccinate synthase, EC 6.3.4.5
   ATP + L-aspartate + L-citrulline -> AMP + L-arginino-succinate + diphosphate + H+  (system)
   Genes: MSP_RS07250

3. argininosuccinate lyase;argininosuccinase, EC 4.3.2.1
   L-arginino-succinate <-> L-arginine + fumarate  (system)
   Genes: argH

Genes: MSP_RS07250, argH, argF